Pathway: Metabolic pathways - Alosa sapidissima (American shad) (part 10 of 13)
KEGG pathway asad01100
Organism: Alosa sapidissima (American shad) (Eukaryotes > Animals > Fishes > other Teleostei)
Genes are placed on KEGG's reference pathway by orthology. The organism may not use every step.

Further reactions
- Estrone <=> Estradiol-17beta. Estradiol-17beta + NADP+ <=> Estrone + NADPH + H+ (R02353, EC 1.1.1.62). Catalysed by 17beta-estradiol 17-dehydrogenase / very-long-chain 3-oxoacyl-CoA reductase: hsd17b12b, hsd20b2, hsd17b12a; 17beta-estradiol 17-dehydrogenase / 3alpha(17beta)-hydroxysteroid dehydrogenase (NAD+) / 3-oxoacyl-[acyl-carrier protein] reductase alpha subunit: hsd17b8; 17beta-estradiol 17-dehydrogenase / 3beta-hydroxysteroid 3-dehydrogenase: hsd17b7.
- Estrone <=> 16alpha-Hydroxyestrone. Estrone + H+ + Oxygen + NADPH <=> 16alpha-Hydroxyestrone + NADP+ + H2O (R02356, EC 1.14.14.1). Catalysed by cytochrome P450 family 3 subfamily A: 121705865, 121705875, 121718288, 121718295, 121718300, 121718301, 121718302, 121718596, 121718597.
- Thymine <=> Thymidine. Thymidine + Orthophosphate <=> Thymine + 2-Deoxy-D-ribose 1-phosphate (R01570, EC 2.4.2.4). Catalysed by thymidine phosphorylase: 121696918.
- Thymidine <=> dTMP. ATP + Thymidine <=> ADP + dTMP (R01567, EC 2.7.1.21). Catalysed by thymidine kinase: tk2 (121682136), tk1 (121695738).
- dTMP <=> dTDP. dTDP + H2O <=> dTMP + Orthophosphate (R02092, EC 3.6.1.5). Catalysed by apyrase: entpd1, entpd8, entpd3.
- dTDP <=> dTTP. dTTP + H2O <=> dTDP + Orthophosphate (R02095, EC 3.6.1.5). Catalysed by apyrase: entpd1, entpd8, entpd3.
- dTTP <=> dTMP. dTTP + H2O <=> dTMP + Diphosphate (R11323, EC 3.6.1.9, 3.6.1.-). Catalysed by ectonucleotide pyrophosphatase/phosphodiesterase family member 1/3: 121695858, enpp1; putative bifunctional nucleoside triphosphate pyrophosphatase / methyltransferase: asmtl.
- Thymidine <=> dTMP. dTMP + H2O <=> Thymidine + Orthophosphate (R01569, EC 3.1.3.5, 3.1.3.89). Catalysed by 5'-nucleotidase: nt5c2l1, nt5c2a, 121690353, nt5c1aa, 121705677, 121711463, nt5c2b, nt5c1ab, 121723471; 5'-deoxynucleotidase: hddc2; 5'-nucleotidase: nt5e.
- iGb4-Cer + UDP-N-acetyl-D-galactosamine <=> (Gal)2 (GalNAc)2 (Glc)1 (Cer)1. UDP-N-acetyl-D-galactosamine + iGb4-Cer <=> UDP + G02977 (R11322, EC 2.4.1.88). Catalysed by globoside alpha-N-acetylgalactosaminyltransferase: 121681063.
- Thomsen-Friedenreich antigen <=> Sialyl T antigen. CMP-N-acetylneuraminate + Thomsen-Friedenreich antigen <=> CMP + Sialyl T antigen (R05913, EC 2.4.3.4). Catalysed by beta-galactoside alpha-2,3-sialyltransferase (sialyltransferase 4A): 121695983; beta-galactoside alpha-2,3-sialyltransferase (sialyltransferase 4B): st3gal2 (121724148).
- Sialyl T antigen <=> (Gal)1 (GalNAc)1 (Neu5Ac)2 (Ser/Thr)1. CMP-N-acetylneuraminate + Sialyl T antigen <=> CMP + G00027 (R05914, EC 2.4.3.3, 2.4.3.7). Catalysed by N-acetylgalactosaminide alpha-2,6-sialyltransferase (sialyltransferase 7C): st6galnac3 (121705623); alpha-N-acetylgalactosaminide alpha-2,6-sialyltransferase (sialyltransferase 7B): st6galnac2 (121700260).
- (GalNAc)1 (GlcNAc)1 (Ser/Thr)1 <=> (Gal)1 (GalNAc)1 (GlcNAc)1 (Ser/Thr)1. UDP-D-galactose + G00031 <=> UDP + G00032 (R07628, EC 2.4.1.-). Catalysed by beta-1,4-galactosyltransferase 5: b4galt5.
- Biotin <=> Biotinyl-5'-AMP. ATP + Biotin <=> Diphosphate + Biotinyl-5'-AMP (R01074, EC 6.3.4.10, 6.3.4.11, 6.3.4.15, 6.3.4.9). Catalysed by biotin---protein ligase: hlcs (121709022).
- Biotinyl-5'-AMP <=> Holo-[carboxylase]. Biotinyl-5'-AMP + Apo-[carboxylase] <=> AMP + Holo-[carboxylase] (R05145, EC 6.3.4.10, 6.3.4.11, 6.3.4.15, 6.3.4.9). Catalysed by biotin---protein ligase: hlcs.
- HCO3- <=> CO2. HCO3- + H+ <=> CO2 + H2O (R10092, EC 4.2.1.1). Catalysed by carbonic anhydrase: car15 (121679564), ca9 (121679907), ca7 (121681841), ca6 (121712839), ca14 (121720381), ca5a (121723855), ca8 (121723898), ca12 (121723982); carbonic anhydrase 2: 121688180, cahz (121694065); carbonic anhydrase 4: ca4b (121684483), ca4c (121709688), ca4a (121709841).
- Starch <=> alpha-D-Glucose. Starch + H2O <=> D-Glucose + Starch (R01790, EC 3.2.1.3). Catalysed by maltase-glucoamylase: si.
- Starch <=> Dextrin. Starch <=> Dextrin + Maltose (R02112, EC 3.2.1.1). Catalysed by alpha-amylase: 121688655, 121718325.
- Maltodextrin <=> Maltose. Maltodextrin + H2O <=> Maltose (R11262, EC 3.2.1.1). Catalysed by alpha-amylase: 121688655, 121718325.
- Maltose <=> D-Glucose. Maltose + H2O <=> 2 D-Glucose (R00028, EC 3.2.1.20). Catalysed by maltase-glucoamylase: si; lysosomal alpha-glucosidase: gaa, gaa2; neutral alpha-glucosidase C: ganc.
- S-Adenosyl-L-homocysteine <=> S-Adenosyl-L-methionine. S-Adenosyl-L-methionine + Glycine <=> S-Adenosyl-L-homocysteine + Sarcosine (R00367, EC 2.1.1.20). Catalysed by glycine N-methyltransferase: gnmt (121693414).
- 6-Pyruvoyltetrahydropterin <=> 6-Lactoyl-5,6,7,8-tetrahydropterin. 6-Lactoyl-5,6,7,8-tetrahydropterin + NADP+ <=> 6-Pyruvoyltetrahydropterin + NADPH + H+ (R04285, EC 1.1.1.184, 1.1.1.21). Catalysed by aldehyde reductase: akr1b1.2; carbonyl reductase 1: 121698851, 121709037, 121709038.
- 6-Lactoyl-5,6,7,8-tetrahydropterin <=> Tetrahydrobiopterin. Tetrahydrobiopterin + NADP+ <=> 6-Lactoyl-5,6,7,8-tetrahydropterin + NADPH + H+ (R01813, EC 1.1.1.153). Catalysed by sepiapterin reductase: spra.
- Tetrahydrobiopterin <=> Dihydrobiopterin. Dihydrobiopterin + NADH + H+ <=> Tetrahydrobiopterin + NAD+ (R01793, EC 1.5.1.34). Catalysed by dihydropteridine reductase: 121682274, qdprb.1 (121710308).
- 7,8-Dihydrobiopterin <=> Sepiapterin. 7,8-Dihydrobiopterin + NADP+ <=> Sepiapterin + NADPH + H+ (R02975, EC 1.1.1.153, 1.1.1.184). Catalysed by sepiapterin reductase: spra; carbonyl reductase 1: 121698851, 121709037, 121709038.
- Tetrahydrobiopterin <=> Dihydrobiopterin. Dihydrobiopterin + NADPH + H+ <=> Tetrahydrobiopterin + NADP+ (R01794, EC 1.5.1.34). Catalysed by dihydropteridine reductase: 121682274, qdprb.1.
- Tetrahydrobiopterin <=> 4a-Hydroxytetrahydrobiopterin. L-Phenylalanine + Tetrahydrobiopterin + Oxygen <=> L-Tyrosine + 4a-Hydroxytetrahydrobiopterin (R07211, EC 1.14.16.1). Catalysed by phenylalanine-4-hydroxylase: pah.
- 4a-Hydroxytetrahydrobiopterin <=> Dihydrobiopterin. 4a-Hydroxytetrahydrobiopterin <=> Dihydrobiopterin + H2O (R04734, EC 4.2.1.96). Catalysed by 4a-hydroxytetrahydrobiopterin dehydratase: 121709172.
- Tetrahydrobiopterin <=> 4a-Hydroxytetrahydrobiopterin. L-Tyrosine + Tetrahydrobiopterin + Oxygen <=> 3,4-Dihydroxy-L-phenylalanine + 4a-Hydroxytetrahydrobiopterin (R07212, EC 1.14.16.2). Catalysed by tyrosine 3-monooxygenase: th2, th.
- Tetrahydrobiopterin <=> 4a-Hydroxytetrahydrobiopterin. L-Tryptophan + Tetrahydrobiopterin + Oxygen <=> 5-Hydroxy-L-tryptophan + 4a-Hydroxytetrahydrobiopterin (R07213, EC 1.14.16.4). Catalysed by tryptophan 5-monooxygenase: 121694785, tph1a, tph2.
- Tetrahydrobiopterin <=> 6-(1'-Hydroxy-2'-oxopropyl)-tetrahydropterin. Tetrahydrobiopterin + NADP+ <=> 6-(1'-Hydroxy-2'-oxopropyl)-tetrahydropterin + NADPH + H+ (R11764, EC 1.1.1.21). Catalysed by aldehyde reductase: akr1b1.2.
- 6-(1'-Hydroxy-2'-oxopropyl)-tetrahydropterin <=> 6-Pyruvoyltetrahydropterin. 6-(1'-Hydroxy-2'-oxopropyl)-tetrahydropterin + NADP+ <=> 6-Pyruvoyltetrahydropterin + NADPH + H+ (R11763, EC 1.1.1.153). Catalysed by sepiapterin reductase: spra.
- Tetrahydrobiopterin <=> 7,8-Dihydrobiopterin. Tetrahydrobiopterin + NADP+ <=> 7,8-Dihydrobiopterin + NADPH + H+ (R11765, EC 1.5.1.3). Catalysed by dihydrofolate reductase: dhfr, zgc:153031.
- N-Acetylneuraminate <=> N-Acetyl-D-mannosamine. N-Acetylneuraminate <=> N-Acetyl-D-mannosamine + Pyruvate (R01811, EC 4.1.3.3). Catalysed by N-acetylneuraminate lyase: npl (121724999).
- Tyramine <=> 4-Hydroxyphenylacetaldehyde. Tyramine + H2O + Oxygen <=> 4-Hydroxyphenylacetaldehyde + Ammonia + Hydrogen peroxide (R02382, EC 1.4.3.21, 1.4.3.4). Catalysed by monoamine oxidase: si:ch211-127i16.2, maoa; primary-amine oxidase: aoc2.
- Very-long-chain acyl-CoA <=> Very-long-chain trans-2,3-dehydroacyl-CoA. Very-long-chain acyl-CoA + NADP+ <=> Very-long-chain trans-2,3-dehydroacyl-CoA + NADPH + H+ (R10828, EC 1.3.1.93). Catalysed by very-long-chain enoyl-CoA reductase: 121688570, tecra (121706084), tecrb (121719537), 121724837.
- 1,3-Diaminopropane <=> 3-Aminopropanal. 1,3-Diaminopropane + Oxygen + H2O <=> 3-Aminopropanal + Ammonia + Hydrogen peroxide (R03139, EC 1.4.3.21). Catalysed by primary-amine oxidase: aoc2.
- Sphinganine <=> Sphinganine 1-phosphate. ATP + Sphinganine <=> ADP + Sphinganine 1-phosphate (R02976, EC 2.7.1.91). Catalysed by sphingosine kinase: 121705784, 121719287, sphk2.
- Sphinganine 1-phosphate <=> Ethanolamine phosphate. Sphinganine 1-phosphate <=> Ethanolamine phosphate + Hexadecanal (R02464, EC 4.1.2.27). Catalysed by sphinganine-1-phosphate aldolase: sgpl1.
- Ethanolamine phosphate <=> Acetaldehyde. Ethanolamine phosphate + H2O <=> Acetaldehyde + Ammonia + Orthophosphate (R00748, EC 4.2.3.2). Catalysed by ethanolamine-phosphate phospho-lyase: etnppl (121690258).
- Sphinganine <=> Dihydroceramide. Dihydroceramide + H2O <=> Fatty acid + Sphinganine (R06518, EC 3.5.1.23). Catalysed by dihydroceramidase: acer3 (121709039); acid ceramidase: 121694319, asah1b; neutral ceramidase: asah2.
- Sphinganine <=> Sphinganine 1-phosphate. Sphinganine 1-phosphate + H2O <=> Sphinganine + Orthophosphate (R06520, EC 3.1.3.4). Catalysed by phospholipid phosphatase: plpp3, plpp2b, plpp1a, 121681058, ppap2d, 121715443, 121716342; sphingosine-1-phosphate phosphatase 1: sgpp1b (121678084), sgpp1a (121711558); sphingosine-1-phosphate phosphotase 2: sgpp2 (121683881).
- Phytosphingosine <=> Phytoceramide. Phytoceramide + H2O <=> Fatty acid + Phytosphingosine (R06528, EC 3.5.1.23). Catalysed by acid ceramidase: 121694319, asah1b; neutral ceramidase: asah2.
- N-Acylsphingosine <=> Ceramide 1-phosphate. ATP + N-Acylsphingosine <=> ADP + Ceramide 1-phosphate (R01495, EC 2.7.1.138). Catalysed by ceramide kinase: cerk (121697291), zgc:158263 (121713598).
- N-Acylsphingosine <=> Sphingosine. Acyl-CoA + Sphingosine <=> CoA + N-Acylsphingosine (R01496, EC 2.3.1.291, 2.3.1.297, 2.3.1.298, 2.3.1.299). Catalysed by sphingoid base N-stearoyltransferase: 121677858, cers1; sphingoid base N-palmitoyltransferase: 121698062, cers6, cers5; very-long-chain ceramide synthase: cers4a, cers2a, cers2b, cers4b; very-long-chain ceramide synthase / ultra-long-chain ceramide synthase: cers3a.
- Sphingosine <=> Psychosine. UDP-alpha-D-galactose + Sphingosine <=> UDP + Psychosine (R01928, EC 2.4.1.47). Catalysed by ceramide galactosyltransferase: ugt8.
- Sphingosine <=> Sphingosine 1-phosphate. Sphingosine 1-phosphate + H2O <=> Sphingosine + Orthophosphate (R06521, EC 3.1.3.4). Catalysed by phospholipid phosphatase: plpp3, plpp2b, plpp1a, 121681058, ppap2d, 121715443, 121716342; sphingosine-1-phosphate phosphatase 1: sgpp1b, sgpp1a; sphingosine-1-phosphate phosphotase 2: sgpp2.
- Sphingosine <=> Psychosine. Psychosine + H2O <=> D-Galactose + Sphingosine (R13179, EC 3.2.1.46). Catalysed by galactosylceramidase: galcb (121693363), 121711863.
- N-Acylsphingosine <=> Glucosylceramide. Glucosylceramide + H2O <=> D-Glucose + N-Acylsphingosine (R01498, EC 3.2.1.45). Catalysed by glucosylceramidase: gba1 (121720128); non-lysosomal glucosylceramidase: gba2 (121689627).
- N-Acylsphingosine <=> Sphingomyelin. Sphingomyelin + H2O <=> N-Acylsphingosine + Choline phosphate (R02541, EC 3.1.4.12). Catalysed by sphingomyelin phosphodiesterase: smpd1 (121709492); sphingomyelin phosphodiesterase 2: smpd2b (121706395), smpd2a (121713393); sphingomyelin phosphodiesterase 4: smpd4 (121680059); ectonucleotide pyrophosphatase/phosphodiesterase family member 7: 121704546, 121704811, zgc:153896 (121720086).
- N-Acylsphingosine <=> Galactosylceramide. Galactosylceramide + H2O <=> D-Galactose + N-Acylsphingosine (R03617, EC 3.2.1.46). Catalysed by galactosylceramidase: galcb, 121711863.
- Galactosylceramide <=> GM4. Galactosylceramide + N-Acetylneuraminate <=> GM4 + H2O (R04018, EC 3.2.1.18). Catalysed by sialidase-1: neu1 (121695418); sialidase-2/3/4: 121685757, 121685758, 121685759, 121709886, neu4 (121714200).
- Galactosylceramide <=> Sulfatide. Sulfatide + H2O <=> Galactosylceramide + Sulfate (R04856, EC 3.1.6.8). Catalysed by arylsulfatase A: arsa (121723759).
- N-Acylsphingosine <=> Ceramide 1-phosphate. Ceramide 1-phosphate + H2O <=> N-Acylsphingosine + Orthophosphate (R06522, EC 3.1.3.4). Catalysed by phospholipid phosphatase: plpp3, plpp2b, plpp1a, 121681058, ppap2d, 121715443, 121716342; sphingosine-1-phosphate phosphatase 1: sgpp1b, sgpp1a; sphingosine-1-phosphate phosphotase 2: sgpp2.
- N-Acylsphingosine <=> Sphingomyelin. N-Acylsphingosine + Phosphatidylcholine <=> Sphingomyelin + 1,2-Diacyl-sn-glycerol (R08969, EC 2.7.8.27). Catalysed by sphingomyelin synthase / ceramide phosphoethanolamine synthase / phosphatidylethanolamine phospholipase C: 121685187, sgms1b (121699796), sgms2a (121705595).
- S-(Hydroxymethyl)glutathione <=> S-Formylglutathione. S-(Hydroxymethyl)glutathione + NAD+ <=> S-Formylglutathione + NADH + H+ (R06983, EC 1.1.1.284). Catalysed by S-(hydroxymethyl)glutathione dehydrogenase / alcohol dehydrogenase: 121681166, 121681167, 121682030, 121698141.
- S-Formylglutathione <=> Formate. S-Formylglutathione + H2O <=> Formate + Glutathione (R00527, EC 3.1.2.12). Catalysed by S-formylglutathione hydrolase: esd (121703892).
- (GlcNAc)2 (Man)5 (Asn)1 <=> (GlcNAc)3 (Man)5 (Asn)1. UDP-N-acetyl-D-glucosamine + G00012 <=> UDP + G00013 (R05983, EC 2.4.1.101). Catalysed by alpha-1,3-mannosyl-glycoprotein beta-1,2-N-acetylglucosaminyltransferase: mgat1b (121695314).
- (GalNAc)2 (GlcA)1 (S)2 <=> DWA-2. G12336 + H2O <=> DWA-2 + N-Acetylgalactosamine 4-sulfate (R07825, EC 3.2.1.35). Catalysed by hyaluronoglucosaminidase: 121697873, hyal2b, hyal2a, hyal1, si:dkey-72l14.3, hyal3, hyal6, hyal4, 121724194, 121724265, 121724308.
- Molybdoenzyme molybdenum cofactor <=> Thio-molybdenum cofactor. Molybdoenzyme molybdenum cofactor + L-Cysteine + Reduced acceptor + H+ <=> Thio-molybdenum cofactor + L-Alanine + H2O + Acceptor (R11583, EC 2.8.1.9). Catalysed by molybdenum cofactor sulfurtransferase: mocos (121685031).
- Dopamine <=> 3,4-Dihydroxyphenylacetaldehyde. Dopamine + H2O + Oxygen <=> 3,4-Dihydroxyphenylacetaldehyde + Ammonia + Hydrogen peroxide (R04300, EC 1.4.3.21, 1.4.3.4). Catalysed by monoamine oxidase: si:ch211-127i16.2, maoa; primary-amine oxidase: aoc2.
- Dopamine <=> 3-Methoxytyramine. S-Adenosyl-L-methionine + Dopamine <=> S-Adenosyl-L-homocysteine + 3-Methoxytyramine (R04301, EC 2.1.1.6). Catalysed by catechol O-methyltransferase: tomt (121683501), 121694981, comta (121714076).
- 3-Methoxytyramine <=> 3-Methoxy-4-hydroxyphenylacetaldehyde. 3-Methoxytyramine + H2O + Oxygen <=> 3-Methoxy-4-hydroxyphenylacetaldehyde + Hydrogen peroxide + Ammonia (R04890, EC 1.4.3.4). Catalysed by monoamine oxidase: si:ch211-127i16.2, maoa.
- 3-Methoxy-4-hydroxyphenylacetaldehyde <=> Homovanillate. 3-Methoxy-4-hydroxyphenylacetaldehyde + NAD+ + H2O <=> Homovanillate + NADH + H+ (R04888, EC 1.2.1.5). Catalysed by aldehyde dehydrogenase (NAD(P)+): aldh3b1, aldh3b4.
- Homovanillate <=> 3,4-Dihydroxyphenylacetate. S-Adenosyl-L-methionine + 3,4-Dihydroxyphenylacetate <=> S-Adenosyl-L-homocysteine + Homovanillate (R03304, EC 2.1.1.6). Catalysed by catechol O-methyltransferase: tomt, 121694981, comta.
- 3-Methoxy-4-hydroxyphenylacetaldehyde <=> Homovanillate. 3-Methoxy-4-hydroxyphenylacetaldehyde + NADP+ + H2O <=> Homovanillate + NADPH + H+ (R04889, EC 1.2.1.5). Catalysed by aldehyde dehydrogenase (NAD(P)+): aldh3b1, aldh3b4.
- gamma-L-Glutamyl-L-cysteine <=> 5-Oxoproline + L-Cysteine (R02743, EC 4.3.2.9). Catalysed by gamma-glutamylcyclotransferase: ggcta (121695846), ggctb (121720360).
- 5-Oxoproline <=> L-Glutamate. ATP + 5-Oxoproline + 2 H2O <=> ADP + Orthophosphate + L-Glutamate (R00251, EC 3.5.2.9). Catalysed by 5-oxoprolinase (ATP-hydrolysing): oplah (121688578).
- Propanoate <=> Propanoyl-CoA. ATP + Propanoate + CoA <=> AMP + Diphosphate + Propanoyl-CoA (R00925, EC 6.2.1.1, 6.2.1.17). Catalysed by acetyl-CoA synthetase: acss1, acss2, acss2l; propionyl-CoA synthetase: acss3 (121696929).
- D-Tagatose 6-phosphate <=> D-Tagatose 1,6-bisphosphate. D-Tagatose 6-phosphate + ATP <=> D-Tagatose 1,6-bisphosphate + ADP (R03236, EC 2.7.1.11). Catalysed by 6-phosphofructokinase 1: pfkpa, 121692948, pfklb, pfkla, pfkma.
- D-Tagatose 6-phosphate <=> D-Tagatose 1,6-bisphosphate. CTP + D-Tagatose 6-phosphate <=> CDP + D-Tagatose 1,6-bisphosphate (R03237, EC 2.7.1.11). Catalysed by 6-phosphofructokinase 1: pfkpa, 121692948, pfklb, pfkla, pfkma.
- D-Tagatose 6-phosphate <=> D-Tagatose 1,6-bisphosphate. UTP + D-Tagatose 6-phosphate <=> UDP + D-Tagatose 1,6-bisphosphate (R03238, EC 2.7.1.11). Catalysed by 6-phosphofructokinase 1: pfkpa, 121692948, pfklb, pfkla, pfkma.
- D-Tagatose 6-phosphate <=> D-Tagatose 1,6-bisphosphate. ITP + D-Tagatose 6-phosphate <=> IDP + D-Tagatose 1,6-bisphosphate (R03239, EC 2.7.1.11). Catalysed by 6-phosphofructokinase 1: pfkpa, 121692948, pfklb, pfkla, pfkma.
- D-myo-Inositol 1,4,5-trisphosphate <=> 1D-myo-Inositol 1,4-bisphosphate. D-myo-Inositol 1,4,5-trisphosphate + H2O <=> 1D-myo-Inositol 1,4-bisphosphate + Orthophosphate (R03394, EC 3.1.3.56). Catalysed by inositol polyphosphate 5-phosphatase INPP5A: 121715039; inositol polyphosphate 5-phosphatase INPP5J/K: inpp5ka, inpp5ja, inpp5kb, inpp5jb.
- 1D-myo-Inositol 1,4-bisphosphate <=> myo-Inositol 4-phosphate. 1D-myo-Inositol 1,4-bisphosphate + H2O <=> myo-Inositol 4-phosphate + Orthophosphate (R03393, EC 3.1.3.57). Catalysed by inositol polyphosphate 1-phosphatase: 121698173.
- myo-Inositol 4-phosphate <=> myo-Inositol. myo-Inositol 4-phosphate + H2O <=> myo-Inositol + Orthophosphate (R01186, EC 3.1.3.25). Catalysed by myo-inositol-1(or 4)-monophosphatase: 121687923, 121687924, impa2, 121712809, 121712826.
- D-myo-Inositol 1,4,5-trisphosphate <=> 1D-myo-Inositol 1,3,4,5-tetrakisphosphate. 1D-myo-Inositol 1,3,4,5-tetrakisphosphate + H2O <=> D-myo-Inositol 1,4,5-trisphosphate + Orthophosphate (R03434, EC 3.1.3.62). Catalysed by multiple inositol-polyphosphate phosphatase / 2,3-bisphosphoglycerate 3-phosphatase: 121685536, minpp1b.
- 1D-myo-Inositol 1,3,4,5-tetrakisphosphate <=> 1D-myo-Inositol 1,3,4-trisphosphate. ATP + 1D-myo-Inositol 1,3,4-trisphosphate <=> ADP + 1D-myo-Inositol 1,3,4,5-tetrakisphosphate (R03428, EC 2.7.1.159). Catalysed by inositol-1,3,4-trisphosphate 5/6-kinase / inositol-tetrakisphosphate 1-kinase: 121683821, itpk1b, itpk1a.
- D-myo-Inositol 1,4,5-trisphosphate <=> 1D-myo-Inositol 1,4,5,6-tetrakisphosphate. ATP + D-myo-Inositol 1,4,5-trisphosphate <=> ADP + 1D-myo-Inositol 1,4,5,6-tetrakisphosphate (R05800, EC 2.7.1.151). Catalysed by inositol-polyphosphate multikinase: ipmka, ipmkb.
- 1D-myo-Inositol 1,4,5,6-tetrakisphosphate <=> 1D-myo-Inositol 1,3,4,5,6-pentakisphosphate. ATP + 1D-myo-Inositol 1,4,5,6-tetrakisphosphate <=> ADP + 1D-myo-Inositol 1,3,4,5,6-pentakisphosphate (R05801, EC 2.7.1.151). Catalysed by inositol-polyphosphate multikinase: ipmka, ipmkb.
- Putrescine <=> 4-Aminobutyraldehyde. Putrescine + Oxygen + H2O <=> 4-Aminobutyraldehyde + Ammonia + Hydrogen peroxide (R01151, EC 1.4.3.22). Catalysed by diamine oxidase: aoc1.
- 4-Aminobutyraldehyde <=> 4-Aminobutanoate. 4-Aminobutyraldehyde + NADP+ + H2O <=> 4-Aminobutanoate + NADPH + H+ (R01986, EC 1.2.1.3). Catalysed by aldehyde dehydrogenase (NAD+): 121683955, 121683957, 121690457, aldh16a1, aldh3a2b; aldehyde dehydrogenase family 9 member A1: aldh9a1b, 121724938, 121724939; aldehyde dehydrogenase family 7 member A1: aldh7a1.
- 4-Aminobutyraldehyde <=> 4-Aminobutanoate. 4-Aminobutyraldehyde + NAD+ + H2O <=> 4-Aminobutanoate + NADH + H+ (R02549, EC 1.2.1.3). Catalysed by aldehyde dehydrogenase (NAD+): 121683955, 121683957, 121690457, aldh16a1, aldh3a2b; aldehyde dehydrogenase family 9 member A1: aldh9a1b, 121724938, 121724939; aldehyde dehydrogenase family 7 member A1: aldh7a1.
- N-Methylputrescine <=> 1-Methylpyrrolinium. N-Methylputrescine + Oxygen + H+ <=> 1-Methylpyrrolinium + Hydrogen peroxide + Ammonia (R04027, EC 1.4.3.21). Catalysed by primary-amine oxidase: aoc2.
- Putrescine <=> N-Acetylputrescine. Acetyl-CoA + Putrescine <=> CoA + N-Acetylputrescine (R01154, EC 2.3.1.57). Catalysed by diamine N-acetyltransferase: sat1b (121688749), 121690484, sat2b (121708985), 121709160.
- Spermidine <=> Spermine. S-Adenosylmethioninamine + Spermidine <=> 5'-Methylthioadenosine + Spermine (R02869, EC 2.5.1.22). Catalysed by spermine synthase: sms (121708946).
- 5-Hydroxy-L-tryptophan <=> 5-Hydroxy-N-formylkynurenine. 5-Hydroxy-L-tryptophan + Oxygen <=> 5-Hydroxy-N-formylkynurenine (R02702, EC 1.13.11.52). Catalysed by indoleamine 2,3-dioxygenase: 121681014, ido1.
- 5-Hydroxy-N-formylkynurenine <=> 5-Hydroxykynurenine. 5-Hydroxy-N-formylkynurenine + H2O <=> 5-Hydroxykynurenine + Formate (R04911, EC 3.5.1.9). Catalysed by arylformamidase: afmid.
- L-Noradrenaline <=> 3,4-Dihydroxymandelaldehyde. L-Noradrenaline + H2O + Oxygen <=> 3,4-Dihydroxymandelaldehyde + Ammonia + Hydrogen peroxide (R02532, EC 1.4.3.4). Catalysed by monoamine oxidase: si:ch211-127i16.2, maoa.
- 3,4-Dihydroxymandelaldehyde <=> L-Adrenaline. L-Adrenaline + H2O + Oxygen <=> 3,4-Dihydroxymandelaldehyde + Methylamine + Hydrogen peroxide (R02919, EC 1.4.3.4). Catalysed by monoamine oxidase: si:ch211-127i16.2, maoa.
- L-Adrenaline <=> L-Metanephrine. S-Adenosyl-L-methionine + L-Adrenaline <=> S-Adenosyl-L-homocysteine + L-Metanephrine (R02920, EC 2.1.1.6). Catalysed by catechol O-methyltransferase: tomt, 121694981, comta.
- L-Metanephrine <=> 3-Methoxy-4-hydroxyphenylglycolaldehyde. L-Metanephrine + H2O + Oxygen <=> 3-Methoxy-4-hydroxyphenylglycolaldehyde + Hydrogen peroxide + Methylamine (R04894, EC 1.4.3.4). Catalysed by monoamine oxidase: si:ch211-127i16.2, maoa.
- 3-Methoxy-4-hydroxyphenylglycolaldehyde <=> 3-Methoxy-4-hydroxymandelate. 3-Methoxy-4-hydroxyphenylglycolaldehyde + NAD+ + H2O <=> 3-Methoxy-4-hydroxymandelate + NADH + H+ (R04891, EC 1.2.1.5). Catalysed by aldehyde dehydrogenase (NAD(P)+): aldh3b1, aldh3b4.
- 3-Methoxy-4-hydroxyphenylglycolaldehyde <=> 3-Methoxy-4-hydroxymandelate. 3-Methoxy-4-hydroxyphenylglycolaldehyde + NADP+ + H2O <=> 3-Methoxy-4-hydroxymandelate + NADPH + H+ (R04892, EC 1.2.1.5). Catalysed by aldehyde dehydrogenase (NAD(P)+): aldh3b1, aldh3b4.
- 3,4-Dihydroxymandelaldehyde <=> 3,4-Dihydroxyphenylethyleneglycol. 3,4-Dihydroxyphenylethyleneglycol + NAD+ <=> 3,4-Dihydroxymandelaldehyde + NADH + H+ (R04880, EC 1.1.1.1). Catalysed by S-(hydroxymethyl)glutathione dehydrogenase / alcohol dehydrogenase: 121681166, 121681167, 121682030, 121698141.
- 3,4-Dihydroxyphenylethyleneglycol <=> 3-Methoxy-4-hydroxyphenylethyleneglycol. S-Adenosyl-L-methionine + 3,4-Dihydroxyphenylethyleneglycol <=> S-Adenosyl-L-homocysteine + 3-Methoxy-4-hydroxyphenylethyleneglycol (R04881, EC 2.1.1.6). Catalysed by catechol O-methyltransferase: tomt, 121694981, comta.
- 3,4-Dihydroxymandelaldehyde <=> 3,4-Dihydroxymandelate. 3,4-Dihydroxymandelaldehyde + NAD+ + H2O <=> 3,4-Dihydroxymandelate + NADH + H+ (R04882, EC 1.2.1.5). Catalysed by aldehyde dehydrogenase (NAD(P)+): aldh3b1, aldh3b4.
- 3,4-Dihydroxymandelate <=> 3-Methoxy-4-hydroxymandelate. S-Adenosyl-L-methionine + 3,4-Dihydroxymandelate <=> S-Adenosyl-L-homocysteine + 3-Methoxy-4-hydroxymandelate (R04887, EC 2.1.1.6). Catalysed by catechol O-methyltransferase: tomt, 121694981, comta.
- 3,4-Dihydroxymandelaldehyde <=> 3,4-Dihydroxymandelate. 3,4-Dihydroxymandelaldehyde + NADP+ + H2O <=> 3,4-Dihydroxymandelate + NADPH + H+ (R04883, EC 1.2.1.5). Catalysed by aldehyde dehydrogenase (NAD(P)+): aldh3b1, aldh3b4.
- L-Noradrenaline <=> L-Normetanephrine. S-Adenosyl-L-methionine + L-Noradrenaline <=> S-Adenosyl-L-homocysteine + L-Normetanephrine (R02534, EC 2.1.1.6). Catalysed by catechol O-methyltransferase: tomt, 121694981, comta.
- L-Normetanephrine <=> 3-Methoxy-4-hydroxyphenylglycolaldehyde. L-Normetanephrine + H2O + Oxygen <=> 3-Methoxy-4-hydroxyphenylglycolaldehyde + Ammonia + Hydrogen peroxide (R04893, EC 1.4.3.4). Catalysed by monoamine oxidase: si:ch211-127i16.2, maoa.
- L-Glutamate 5-semialdehyde <=> L-Glutamate. L-Glutamate 5-semialdehyde + NAD+ + H2O <=> L-Glutamate + NADH + H+ (R00245, EC 1.2.1.88). Catalysed by 1-pyrroline-5-carboxylate dehydrogenase: aldh4a1.
- 3'-Phosphoadenylyl sulfate <=> Adenylyl sulfate. 3'-Phosphoadenylyl sulfate + H2O <=> Adenylyl sulfate + Orthophosphate (R00508, EC 3.1.3.7). Catalysed by 3'(2'), 5'-bisphosphate nucleotidase: bpnt1 (121711324); Golgi-resident PAP phosphatase: bpnt2 (121718479).
- D-Galactose <=> Galactitol. D-Galactose + NADH + H+ <=> Galactitol + NAD+ (R01093, EC 1.1.1.21). Catalysed by aldehyde reductase: akr1b1.2.
- D-Galactose <=> Galactitol. D-Galactose + NADPH + H+ <=> Galactitol + NADP+ (R01095, EC 1.1.1.21). Catalysed by aldehyde reductase: akr1b1.2.
- UDP-alpha-D-galactose <=> Lactose. UDP-alpha-D-galactose + D-Glucose <=> UDP + Lactose (R00503, EC 2.4.1.22). Catalysed by beta-1,4-galactosyltransferase 1: b4galt1l, 121720774; beta-1,4-galactosyltransferase 2: b4galt2.
- Lactose <=> alpha-D-Glucose + D-Galactose. Lactose + H2O <=> alpha-D-Glucose + D-Galactose (R01678, EC 3.2.1.108, 3.2.1.23). Catalysed by lactase-phlorizin hydrolase: 121700407, 121700418; beta-galactosidase: glb1.
- Raffinose <=> Sucrose. Raffinose + H2O <=> D-Galactose + Sucrose (R01103, EC 3.2.1.22). Catalysed by alpha-galactosidase: gla (121694699).
- Melibiose <=> D-Glucose. Melibiose + H2O <=> D-Galactose + D-Glucose (R01101, EC 3.2.1.22). Catalysed by alpha-galactosidase: gla.
- D-Gal alpha 1->6D-Gal alpha 1->6D-Glucose <=> D-Galactose. D-Gal alpha 1->6D-Gal alpha 1->6D-Glucose + H2O <=> D-Galactose + Melibiose (R05549, EC 3.2.1.22). Catalysed by alpha-galactosidase: gla.
- Raffinose <=> Stachyose. Stachyose + H2O <=> Raffinose + D-Galactose (R03634, EC 3.2.1.22). Catalysed by alpha-galactosidase: gla.
- 1-Alkyl-2-acylglycerol <=> 1-Alkyl-2-acylglycerophosphoethanolamine. CDP-ethanolamine + 1-Alkyl-2-acylglycerol <=> CMP + 1-Alkyl-2-acylglycerophosphoethanolamine (R06364, EC 2.7.8.1). Catalysed by ethanolaminephosphotransferase: selenoi; choline/ethanolamine phosphotransferase: cept1b, 121714308.
- sn-Glycerol 3-phosphate <=> Glycerone phosphate. sn-Glycerol 3-phosphate + NAD+ <=> Glycerone phosphate + NADH + H+ (R00842, EC 1.1.1.8). Catalysed by glycerol-3-phosphate dehydrogenase (NAD+): 121697520, gpd1a (121705154), gpd1b (121707181), gpd1l (121720932).
- sn-Glycerol 3-phosphate <=> Glycerol. ATP + Glycerol <=> ADP + sn-Glycerol 3-phosphate (R00847, EC 2.7.1.30). Catalysed by glycerol kinase: gk (121698993), 121703875.
- sn-Glycerol 3-phosphate <=> Glycerone phosphate. sn-Glycerol 3-phosphate + FAD <=> Glycerone phosphate + FADH2 (R00848, EC 1.1.5.3). Catalysed by glycerol-3-phosphate dehydrogenase: gpd2 (121697306), 121702902.
- Acylglycerone phosphate <=> O-Alkylglycerone phosphate. Acylglycerone phosphate + Long-chain alcohol <=> O-Alkylglycerone phosphate + Long-chain acid anion (R04311, EC 2.5.1.26). Catalysed by alkyldihydroxyacetonephosphate synthase: agps (121689204).
- 1-Alkyl-2-acetyl-sn-glycerol <=> 2-Acetyl-1-alkyl-sn-glycero-3-phosphocholine. CDP-choline + 1-Alkyl-2-acetyl-sn-glycerol <=> CMP + 2-Acetyl-1-alkyl-sn-glycero-3-phosphocholine (R04321, EC 2.7.8.2). Catalysed by diacylglycerol cholinephosphotransferase: chpt1; choline/ethanolamine phosphotransferase: cept1b, 121714308.
- 2-Acetyl-1-alkyl-sn-glycero-3-phosphocholine <=> 1-Organyl-2-lyso-sn-glycero-3-phosphocholine. Acetyl-CoA + 1-Organyl-2-lyso-sn-glycero-3-phosphocholine <=> CoA + 2-Acetyl-1-alkyl-sn-glycero-3-phosphocholine (R03437, EC 2.3.1.67). Catalysed by lysophosphatidylcholine acyltransferase / lyso-PAF acetyltransferase: lpcat2 (121681324), 121721409; lysophospholipid acyltransferase: lpcat4 (121689434).
- 1-Organyl-2-lyso-sn-glycero-3-phosphocholine <=> 1-Radyl-2-acyl-sn-glycero-3-phosphocholine. Acyl-CoA + 1-Organyl-2-lyso-sn-glycero-3-phosphocholine <=> CoA + 1-Radyl-2-acyl-sn-glycero-3-phosphocholine (R03438, EC 2.3.1.23). Catalysed by lysophosphatidylcholine acyltransferase / lyso-PAF acetyltransferase: lpcat2, 121721409.
- 1-Organyl-2-lyso-sn-glycero-3-phosphocholine <=> 1-Radyl-2-acyl-sn-glycero-3-phosphocholine. 1-Radyl-2-acyl-sn-glycero-3-phosphocholine + H2O <=> 1-Organyl-2-lyso-sn-glycero-3-phosphocholine + Carboxylate (R07387, EC 3.1.1.4). Catalysed by secretory phospholipase A2: 121679826, proca1, 121703898, pla2g10, 121715610, 121715611, 121718027, 121718648, pla2g12a; phospholipase B1, membrane-associated: plb1, 121703877, si:dkey-177p2.18; cytosolic phospholipase A2: pla2g4ab, pla2g4f.1; calcium-independent phospholipase A2: pla2g6; HRAS-like suppressor 3: 121693987, 121693988, 121709276.
- 2-Acetyl-1-alkyl-sn-glycero-3-phosphocholine <=> 1-Organyl-2-lyso-sn-glycero-3-phosphocholine. 2-Acetyl-1-alkyl-sn-glycero-3-phosphocholine + H2O <=> 1-Organyl-2-lyso-sn-glycero-3-phosphocholine + Acetate (R04452, EC 3.1.1.47). Catalysed by platelet-activating factor acetylhydrolase: pla2g7 (121712263); platelet-activating factor acetylhydrolase IB subunit alpha: pafah1b1a (121684016), pafah1b1b (121708876); platelet-activating factor acetylhydrolase IB subunit beta/gamma: pafah1b2 (121710069), pafah1b3 (121720262).
- 1,2-Diacyl-sn-glycerol <=> Phosphatidate. ATP + 1,2-Diacyl-sn-glycerol <=> ADP + Phosphatidate (R02240, EC 2.7.1.107). Catalysed by diacylglycerol kinase (ATP): dgkza (121681426), 121684641, dgkh (121689055), si:dkey-172j4.3 (121689699), 121693905, dgki (121696946), dgkg (121697802), dgkab (121707397), dgke (121719335), dgkzb (121724232).
- N-Acetyl-D-glucosamine 6-phosphate <=> D-Glucosamine 6-phosphate. N-Acetyl-D-glucosamine 6-phosphate + H2O <=> D-Glucosamine 6-phosphate + Acetate (R02059, EC 3.5.1.25). Catalysed by N-acetylglucosamine-6-phosphate deacetylase: amdhd2 (121704662).
- cis-4-Hydroxy-D-proline <=> 1-Pyrroline-4-hydroxy-2-carboxylate. cis-4-Hydroxy-D-proline + Oxygen <=> 1-Pyrroline-4-hydroxy-2-carboxylate + Hydrogen peroxide (R04221, EC 1.4.3.3). Catalysed by D-amino-acid oxidase: 121715572.
